Inorganic Ion Transport and Metabolism in an organism or community that the file does not name
Subsystem of bin29_SPAdes_re-assembly_contigs.fa_assembly.RAST.mdl (vicru93/Community-scale-metabolic-modelling-in-AD), a genome-scale metabolic model of an organism or community that the file does not name. It holds 6 reactions and 6 genes.
The model file names no subsystems; reactions are grouped by the subsystem or pathway that their identifiers have in BiGG, VMH, KEGG or MetaCyc, so a group may be only a fragment of its pathway.

- H+ [cytosol] + Na+ [extracellular space] ⇌ H+ [extracellular space] + Na+ [cytosol]. Proton sodium antiport, encoded by bin29_SPAdes_re-assembly_contigs.fa_assembly.RAST.CDS.242 and bin29_SPAdes_re-assembly_contigs.fa_assembly.RAST.CDS.242_mRNA and bin29_SPAdes_re-assembly_contigs.fa_assembly.RAST.CDS.2162_mRNA and bin29_SPAdes_re-assembly_contigs.fa_assembly.RAST.CDS.2162. MetaNetX MNXR101803.
- H2O [cytosol] + ATP [cytosol] + Hg2+ [cytosol] → ADP [cytosol] + Phosphate [cytosol] + H+ [cytosol] + Hg2+ [extracellular space]. Mercury (Hg+2) ABC transporter (periplasm), encoded by bin29_SPAdes_re-assembly_contigs.fa_assembly.RAST.CDS.1662 and bin29_SPAdes_re-assembly_contigs.fa_assembly.RAST.CDS.2238. MetaNetX MNXR100623.
- O2 [extracellular space] → O2 [cytosol]. O2 transport via diffusion, no gene assigned. MetaNetX MNXR102090.
- Enterobactin + fe3 ⇌ Fe-enterochlin in the extracellular space. enterobactin Fe(III) binding (spontaneous), no gene assigned. MetaNetX MNXR135812.
- NO [cytosol] ⇌ NO [extracellular space]. nitric oxide transport via diffusion (extracellular to periplasm), no gene assigned. MetaNetX MNXR125235.
- H+ [cytosol] + 2 Cl- [extracellular space] → H+ [extracellular space] + 2 Cl- [cytosol]. Chloride/proton antiport, no gene assigned. MetaNetX MNXR96796.

Genes: bin29_SPAdes_re-assembly_contigs.fa_assembly.RAST.CDS.242, bin29_SPAdes_re-assembly_contigs.fa_assembly.RAST.CDS.242_mRNA, bin29_SPAdes_re-assembly_contigs.fa_assembly.RAST.CDS.2162_mRNA, bin29_SPAdes_re-assembly_contigs.fa_assembly.RAST.CDS.2162, bin29_SPAdes_re-assembly_contigs.fa_assembly.RAST.CDS.1662, bin29_SPAdes_re-assembly_contigs.fa_assembly.RAST.CDS.2238